# Cardiolipin Biosynthesis CL(22:6(4Z,7Z,10Z,13Z,16Z,19Z)/16:1(9Z)/22:6(4Z,7Z,10Z,13Z,16Z,19Z)/22:5(4Z,7Z,10Z,13Z,16Z)) (SMP0095641, PW096662)

Organism: Rattus norvegicus
Category: Metabolic

## Summary
Cardiolipin (CL) is an important component of the inner mitochondrial membrane where it constitutes about 20% of the total lipid composition. It is essential for the optimal function of numerous enzymes that are involved in mitochondrial energy metabolism (Wikipedia). Cardiolipin biosynthesis occurs mainly in the mitochondria, but there also exists an alternative synthesis route for CDP-diacylglycerol that takes place in the endoplasmic reticulum. This second route may supplement this pathway. All membrane-localized enzymes are coloured dark green in the image. First, dihydroxyacetone phosphate (or glycerone phosphate) from glycolysis is used by the cytosolic enzyme glycerol-3-phosphate dehydrogenase [NAD(+)] to synthesize sn-glycerol 3-phosphate. Second, the mitochondrial outer membrane enzyme glycerol-3-phosphate acyltransferase esterifies an acyl-group to the sn-1 position of sn-glycerol 3-phosphate to form 1-acyl-sn-glycerol 3-phosphate (lysophosphatidic acid or LPA). Third, the enzyme 1-acyl-sn-glycerol-3-phosphate acyltransferase converts LPA into phosphatidic acid (PA or 1,2-diacyl-sn-glycerol 3-phosphate) by esterifying an acyl-group to the sn-2 position of the glycerol backbone. PA is then transferred to the inner mitochondrial membrane to continue cardiolipin synthesis. Fourth, magnesium-dependent phosphatidate cytidylyltransferase catalyzes the conversion of PA into CDP-diacylglycerol. Fifth, CDP-diacylglycerol--glycerol-3-phosphate 3-phosphatidyltransferase synthesizes phosphatidylglycerophosphate (PGP). Sixth, phosphatidylglycerophosphatase and protein-tyrosine phosphatase dephosphorylates PGP to form phosphatidylglycerol (PG). Last, cardiolipin synthase catalyzes the synthesis of cardiolipin by transferring a phosphatidyl group from a second CDP-diacylglycerol to PG. It requires a divalent metal cation cofactor.

## Reactions and transport
1. NADH + Dihydroxyacetone phosphate + Hydrogen Ion => NAD + Glycerol 3-phosphate; catalyst: Glycerol-3-phosphate dehydrogenase [NAD(+)], cytoplasmic (Gpd1l)
2. Docosahexaenoyl-CoA + Glycerol 3-phosphate => Coenzyme A + LPA(22:6(4Z,7Z,10Z,13Z,16Z,19Z)/0:0); catalyst: Glycerol-3-phosphate acyltransferase 2, mitochondrial (Gpat2)
3. LPA(22:6(4Z,7Z,10Z,13Z,16Z,19Z)/0:0) + Palmitoleyl-CoA => Coenzyme A + PA(22:6(4Z,7Z,10Z,13Z,16Z,19Z)/16:1(9Z)); catalyst: 1-acylglycerol-3-phosphate O-acyltransferase 1
4. Transport: PA(22:6(4Z,7Z,10Z,13Z,16Z,19Z)/16:1(9Z)) [Mitochondrial Outer Membrane] => PA(22:6(4Z,7Z,10Z,13Z,16Z,19Z)/16:1(9Z)) [Mitochondrial Inner Membrane]
5. Cytidine triphosphate + PA(22:6(4Z,7Z,10Z,13Z,16Z,19Z)/16:1(9Z)) => Pyrophosphate + CDP-DG(22:6(4Z,7Z,10Z,13Z,16Z,19Z)/16:1(9Z)); catalyst: Phosphatidate cytidylyltransferase (Cds2); EC 2.7.7.41
6. Glycerol 3-phosphate + CDP-DG(22:6(4Z,7Z,10Z,13Z,16Z,19Z)/16:1(9Z)) => Cytidine monophosphate + PGP(22:6(4Z,7Z,10Z,13Z,16Z,19Z)/16:1(9Z)); catalyst: CDP-diacylglycerol--glycerol-3-phosphate 3-phosphatidyltransferase (Pgs1); EC 2.7.8.5
7. PGP(22:6(4Z,7Z,10Z,13Z,16Z,19Z)/16:1(9Z)) + Water => PG(22:6(4Z,7Z,10Z,13Z,16Z,19Z)/16:1(9Z)) + Phosphate; catalyst: Phosphatidylglycerophosphatase and protein-tyrosine phosphatase 1 (Ptpmt1)
8. PG(22:6(4Z,7Z,10Z,13Z,16Z,19Z)/16:1(9Z)) + CDP-DG(22:6(4Z,7Z,10Z,13Z,16Z,19Z)/22:5(4Z,7Z,10Z,13Z,16Z)) => CL(22:6(4Z,7Z,10Z,13Z,16Z,19Z)/16:1(9Z)/22:6(4Z,7Z,10Z,13Z,16Z,19Z)/22:5(4Z,7Z,10Z,13Z,16Z)) + Cytidine monophosphate; catalyst: Cardiolipin synthase (CMP-forming) (Crls1)

## Linked pathways
Glycolysis via Dihydroxyacetone phosphate

## Proteins
Phosphatidate cytidylyltransferase (Cds2, G3V8W2); Phosphatidylglycerophosphatase and protein-tyrosine phosphatase 1 (Ptpmt1, G3V7B6); CDP-diacylglycerol--glycerol-3-phosphate 3-phosphatidyltransferase (Pgs1, D4A5W8); Cardiolipin synthase (CMP-forming) (Crls1, Q5U2V5); Glycerol-3-phosphate dehydrogenase [NAD(+)] (Gpd1l, D3ZAP9); Glycerol-3-phosphate acyltransferase 2, mitochondrial (Gpat2, D3ZI76); 1-acylglycerol-3-phosphate O-acyltransferase 1

## Metabolites
CDP-DG(22:6(4Z,7Z,10Z,13Z,16Z,19Z)/16:1(9Z)); CDP-DG(22:6(4Z,7Z,10Z,13Z,16Z,19Z)/22:5(4Z,7Z,10Z,13Z,16Z)); CL(22:6(4Z,7Z,10Z,13Z,16Z,19Z)/16:1(9Z)/22:6(4Z,7Z,10Z,13Z,16Z,19Z)/22:5(4Z,7Z,10Z,13Z,16Z)); Coenzyme A; Cytidine monophosphate; Cytidine triphosphate; Dihydroxyacetone phosphate; Docosahexaenoyl-CoA; Glycerol 3-phosphate; Hydrogen Ion; LPA(22:6(4Z,7Z,10Z,13Z,16Z,19Z)/0:0); NAD; NADH; PA(22:6(4Z,7Z,10Z,13Z,16Z,19Z)/16:1(9Z)); PG(22:6(4Z,7Z,10Z,13Z,16Z,19Z)/16:1(9Z)); PGP(22:6(4Z,7Z,10Z,13Z,16Z,19Z)/16:1(9Z)); Palmitoleyl-CoA; Phosphate; Pyrophosphate; Water